Squalene and cholesterol synthesis in Escherichia coli O104 H4 str Ec11 4984
Subsystem of AGORA2 Escherichia coli O104 H4 str Ec11 4984, a genome-scale metabolic model of Escherichia coli O104 H4 str Ec11 4984, version 2.01. It holds 4 reactions and 9 genes.

reaction | equation | compartment | EC | gene rule | PMID
DPMVDc: Diphosphomevalonate Decarboxylase, Cytosol | (R)-5-Diphosphomevalonate + ATP → ADP + CO2 + Isopentenyl diphosphate + phosphate | cytosol | - | WP_000137662.1 | -
IPDDI: Isopentenyl-Diphosphate D-Isomerase | Isopentenyl diphosphate ⇌ Dimethylallyl diphosphate | cytosol | 5.3.3.2 | BAE68_RS26545 or WP_001387337.1 or WP_001192813.1 or BAE68_RS09315 | -
FDPDPL: (2E,6E)-farnesyl-diphosphate diphosphate-lyase(alpha-farnesene-forming) | Farnesyl diphosphate ⇌ alpha-Farnesene + Diphosphate | cytosol | - | BAE68_RS06375 or WP_000918470.1 | -
MEVK1c: Mevalonate Kinase (ATP) Cytosol | ATP + (R)-mevalonate → (R)-5-phosphonatomevalonate(3-) + ADP + H+ | cytosol | - | BAE68_RS06660 or WP_001219342.1 | -